One subsystem of AGORA2 Enterococcus faecalis TX4000, a genome-scale metabolic model of Enterococcus faecalis TX4000, version 2.01: 9 reactions and 13 genes.

- N2-Acetyl-L-aminoadipyl-delta-phosphate + Nicotinamide adenine dinucleotide phosphate - reduced => N2-Acetyl-L-aminoadipate semialdehyde + Nicotinamide adenine dinucleotide phosphate + hydrogenphosphate in the cytosol. Lysine biosynthesis AAA pathway 2/AcetylCoA to Lysine, encoded by WP_002377801.1 or HMPREF9496_RS12590.
- Water + Lysopine + Nicotinamide adenine dinucleotide phosphate <=> proton + L-lysine + Nicotinamide adenine dinucleotide phosphate - reduced + Pyruvate in the cytosol. N2-(D-1-carboxylethyl)-L-lysine:NADP+ oxidoreductase (L-lysine-forming), encoded by WP_002388312.1 or HMPREF9496_RS07470 or WP_002385075.1 or HMPREF9496_RS09715.
- proton + L-lysine => 1,5-Diaminopentane + Carbon dioxide in the cytosol. lysine decarboxylase (EC 4.1.1.18), no gene assigned.
- L-Aspartate 4-semialdehyde + Pyruvate <=> 4-hydroxy-tetrahydrodipicolinate + Water + proton in the cytosol. 4-hydroxy-tetrahydrodipicolinate synthase, encoded by 749493.3.1805.peg.
- 4-hydroxy-tetrahydrodipicolinate + proton + Nicotinamide adenine dinucleotide - reduced <=> Water + Nicotinamide adenine dinucleotide + 2,3,4,5-Tetrahydrodipicolinate in the cytosol. 4-hydroxy-tetrahydrodipicolinate reductase, encoded by 749493.3.1669.peg.
- L-glutamate + Water + proton + 2,3,4,5-Tetrahydrodipicolinate => LL-2,6-Diaminoheptanedioate + 2-Oxoglutarate in the cytosol. L,L-diaminopimelate aminotransferase (irreversible), encoded by 749493.3.292.peg.
- LL-2,6-Diaminoheptanedioate <=> meso-2,6-Diaminoheptanedioate in the cytosol. diaminopimelate epimerase (EC 5.1.1.7), encoded by WP_002385316.1 or HMPREF9496_RS15760.
- 2-Oxoglutarate + N6-Acetyl-LL-2,6-diaminoheptanedioate <=> N Acetyl L 2 amino 6 oxopimelate + L-glutamate in the cytosol. Acetyl-L,L-diaminopimelate aminotransferase (EC 2.6.1.-), encoded by 749493.3.291.peg.
- Water + N6-Acetyl-LL-2,6-diaminoheptanedioate => LL-2,6-Diaminoheptanedioate + Acetate in the cytosol. N-acetyl-L,L-diaminopimelate deacetylase irreversible, encoded by 749493.3.2428_17.peg.

Subsystem: Lysine metabolism